525362.39 (emmamglass/ProbioticsAndWomensHealth): genome-scale metabolic model of Ligilactobacillus ruminis ATCC 25644
File 525362.39.sbml in the GitHub repository emmamglass/ProbioticsAndWomensHealth.

The model has 871 reactions, 942 metabolites and 633 genes. Metabolites by compartment: cytosol 889, extracellular 53.
The model file names no subsystems; reactions are grouped by the subsystem or pathway that their identifiers have in BiGG, VMH, KEGG or MetaCyc, so a group may be only a fragment of its pathway.

Subsystems (reactions, genes):
- Reactions with no subsystem: 92, 98
- Purine metabolism: 60, 72
- Exchange and demand reactions: 54, 0
- Pyrimidine metabolism: 49, 33
- Transport: 45, 0
- Fatty acid biosynthesis: 42, 15
- Glycolysis / Gluconeogenesis: 23, 38
- Cysteine and methionine metabolism: 22, 27
- Galactose metabolism: 21, 22
- Glycine, serine and threonine metabolism: 20, 21
- Phenylalanine, tyrosine and tryptophan biosynthesis: 19, 24
- Arginine and proline metabolism: 18, 20
- Starch and sucrose metabolism: 17, 22
- Alanine, aspartate and glutamate metabolism: 17, 25
- Amino sugar and nucleotide sugar metabolism: 14, 17
- Pentose phosphate pathway: 14, 20
- One carbon pool by folate: 14, 11
- Nicotinate and nicotinamide metabolism: 14, 20
- Lysine biosynthesis: 12, 18
- Valine, leucine and isoleucine degradation: 12, 6
- Terpenoid backbone biosynthesis: 11, 8
- Histidine metabolism: 10, 14
- Fructose and mannose metabolism: 9, 24
- Glycerophospholipid metabolism: 9, 12
- Pantothenate and CoA biosynthesis: 9, 6
- Porphyrin and chlorophyll metabolism: 9, 12
- Glycerolipid metabolism: 8, 10
- Vitamin B6 metabolism: 8, 5
- Drug metabolism - other enzymes: 8, 8
- Fatty acid elongation: 8, 2
- Phenylalanine metabolism: 7, 14
- Glutathione metabolism: 7, 5
- Thiamine metabolism: 7, 6
- Citrate cycle (TCA cycle): 7, 6
- Glyoxylate and dicarboxylate metabolism: 6, 7
- Pyruvate metabolism: 6, 9
- Peptidoglycan biosynthesis: 6, 9
- Streptomycin biosynthesis: 6, 10
- Tryptophan metabolism: 6, 7
- Folate biosynthesis: 6, 3
- Chlorocyclohexane and chlorobenzene degradation: 5, 2
- Chloroalkane and chloroalkene degradation: 5, 6
- Selenocompound metabolism: 5, 17
- Ubiquinone and other terpenoid-quinone biosynthesis: 5, 5
- Aminobenzoate degradation: 5, 9
- Pentose and glucuronate interconversions: 4, 4
- Benzoate degradation: 4, 4
- Nitrogen metabolism: 4, 7
- D-Glutamine and D-glutamate metabolism: 4, 5
- Propanoate metabolism: 4, 7
- Riboflavin metabolism: 4, 11
- Methane metabolism: 4, 4
- Xylene degradation: 4, 2
- Primary bile acid biosynthesis: 4, 2
- Taurine and hypotaurine metabolism: 3, 5
- D-Alanine metabolism: 3, 6
- Inositol phosphate metabolism: 3, 2
- Sphingolipid metabolism: 3, 5
- Drug metabolism - cytochrome P450: 3, 1
- Biotin metabolism: 3, 3
- Cyanoamino acid metabolism: 3, 3
- Carbon fixation in photosynthetic organisms: 3, 4
- Naphthalene degradation: 2, 3
- Fatty Acid Degradation: 2, 4
- Tyrosine metabolism: 2, 4
- Butanoate metabolism: 2, 3
- Metabolism of xenobiotics by cytochrome P450: 2, 2
- Sulfur metabolism: 2, 3
- beta-Alanine metabolism: 2, 2
- Aminoacyl-tRNA biosynthesis: 2, 4
- Phosphonate and phosphinate metabolism: 2, 2
- pyoverdine I biosynthesis: 2, 0
- Carotenoid biosynthesis: 1, 1
- Butirosin and neomycin biosynthesis: 1, 1
- superpathway of (Kdo)2-lipid A biosynthesis: 1, 1
- Biosynthesis of unsaturated fatty acids: 1, 4
- Limonene and pinene degradation: 1, 2
- Caprolactam degradation: 1, 2
- trehalose degradation I (low osmolarity): 1, 1
- glycerol degradation V: 1, 1
- Styrene degradation: 1, 3
- Retinol metabolism: 1, 1
- lactose degradation II: 1, 2
- molybdenum cofactor biosynthesis: 1, 2
- Lysine degradation: 1, 1
- Toluene degradation: 1, 1
- Synthesis and degradation of ketone bodies: 1, 1
- Phenylpropanoid biosynthesis: 1, 2
- unsaturated, even numbered fatty acid beta-oxidation: 1, 1
- N-Glycan biosynthesis: 1, 2
- superpathway of seleno-compound metabolism: 1, 2
- Penicillin and cephalosporin biosynthesis: 1, 1
- Biosynthesis of ansamycins: 1, 2
- enterobacterial common antigen biosynthesis: 1, 1
- Carbon fixation pathways in prokaryotes: 1, 1
- Steroid hormone biosynthesis: 1, 1
- nitrate reduction V (assimilatory): 1, 0
- superpathway of phospholipid biosynthesis I (bacteria): 1, 0
- L-methionine biosynthesis IV (archaea): 1, 0
- nitrate reduction I (denitrification): 1, 0
- assimilatory sulfate reduction II: 1, 0
- Valine, leucine and isoleucine biosynthesis: 1, 0
- iron reduction and absorption: 1, 0
- L-lysine biosynthesis I: 1, 0
- hydrogen production I: 1, 0
- nitrite-dependent anaerobic methane oxidation: 1, 0

Biomass reaction Biomass Reaction: 0.4 Protein biosynthesis + 0.15 RNA transcription + 0.05 DNA replication + 0.05 Lipid + 0.2 Cofactor Pool + 20 H2O + 20 ATP => Biomass + 20 ADP + 20 Phosphate